One subsystem of Model Exported from COBRA Toolbox (emilpaulitz/PCM), a genome-scale metabolic model of an organism or community that the file does not name: 3 reactions and 11 genes.

reaction | equation | compartment | EC | gene rule | PMID
Carbamoyl-phosphate:L-ornithine carbamoyltransferase | L-Ornithine + Carbamoyl phosphate <=> Orthophosphate + L-Citrulline | chloroplast | 2.1.3.3 | LOC101246902 or OTC | -
CBP synthase | H2O, water + 2 Adenosine 5-triphosphate + Glutamine + Bicarbonate => 2 Adenosine 5-diphosphate + Orthophosphate + Glutamate + 2 H+, proton + Carbamoyl phosphate | chloroplast | 6.3.5.5 | lcl_NC_015443.3_prot_XP_004241264.3_2746 and At3g27740 | -
Gln synthetase | Adenosine 5-triphosphate + Ammonia + Glutamate => Adenosine 5-diphosphate + Orthophosphate + Glutamine + H+, proton | chloroplast | 6.3.1.2 | GS2 or lcl_NC_015438.3_prot_NP_001310598.1_1679 or lcl_NC_015438.3_prot_NP_001310599.1_1678 or lcl_NC_015441.3_prot_NP_001309987.1_767 or lcl_NC_015442.3_prot_XP_004240034.1_1785 or lcl_NC_015442.3_prot_XP_025887016.1_1786 or lcl_NC_015448.3_prot_NP_001306784.1_681 | -

Genes: LOC101246902, OTC, lcl_NC_015443.3_prot_XP_004241264.3_2746, At3g27740, GS2, lcl_NC_015438.3_prot_NP_001310598.1_1679, lcl_NC_015438.3_prot_NP_001310599.1_1678, lcl_NC_015441.3_prot_NP_001309987.1_767, lcl_NC_015442.3_prot_XP_004240034.1_1785, lcl_NC_015442.3_prot_XP_025887016.1_1786, lcl_NC_015448.3_prot_NP_001306784.1_681

Subsystem: MetaCyc:ornithine-citrulline shuttle